Membrane Metabolism in an organism or community that the file does not name
Subsystem of NT5042 (franciscozorrilla/melanie_screen_GEMs), a genome-scale metabolic model of an organism or community that the file does not name. It holds 9 reactions and 2 genes.
The model file names no subsystems; reactions are grouped by the subsystem or pathway that their identifiers have in BiGG, VMH, KEGG or MetaCyc, so a group may be only a fragment of its pathway.

1. FASm220
   3 H+ + (S)-Methylmalonyl-CoA + 2 Nicotinamide adenine dinucleotide phosphate - reduced + Arachidic acid -> CO2 + Coenzyme A + H2O + 2 Nicotinamide adenine dinucleotide phosphate + Methyl behenic acid  (cytosol)
   Genes: NC_014334_2_2551

2. FASm240
   3 H+ + (S)-Methylmalonyl-CoA + 2 Nicotinamide adenine dinucleotide phosphate - reduced + Methyl behenic acid -> CO2 + Coenzyme A + H2O + 2 Nicotinamide adenine dinucleotide phosphate + Dimethyl lignoceric acid  (cytosol)
   Genes: NC_014334_2_2551

3. FASm260
   3 H+ + (S)-Methylmalonyl-CoA + 2 Nicotinamide adenine dinucleotide phosphate - reduced + Dimethyl lignoceric acid -> CO2 + Coenzyme A + H2O + 2 Nicotinamide adenine dinucleotide phosphate + Tri-methyl hexacosanoate  (cytosol)
   Genes: NC_014334_2_2551

4. FASm280
   3 H+ + (S)-Methylmalonyl-CoA + 2 Nicotinamide adenine dinucleotide phosphate - reduced + Tri-methyl hexacosanoate -> CO2 + Coenzyme A + H2O + 2 Nicotinamide adenine dinucleotide phosphate + Tetra-methyl octacosanoate  (cytosol)
   Genes: NC_014334_2_2551

5. PDIMAS
   2 H+ + 2 Tetra-methyl octacosanoate + Phthiocerol A -> 2 H2O + Phthiocerol dimycocerosate A (Mtb)  (cytosol)

6. PREPTHS
   14 H+ + 2 Malonyl-CoA + 2 (S)-Methylmalonyl-CoA + 10 Nicotinamide adenine dinucleotide phosphate - reduced + Eicosanoyl-ACP (n-C20:0) -> 2 CO2 + 4 Coenzyme A + 5 H2O + 10 Nicotinamide adenine dinucleotide phosphate + Phthiocerol precursor bound ACP  (cytosol)
   Genes: NC_011352_1_34

7. PREPHACPH
   H2O + Phthiocerol precursor bound ACP -> Acyl carrier protein + H+ + Phthiocerol precursor  (cytosol)

8. PHTHDLS
   H+ + Phthiocerol precursor -> CO2 + Phthiodolone  (cytosol)

9. PHTHS
   S-Adenosyl-L-methionine + Nicotinamide adenine dinucleotide phosphate - reduced + Phthiodolone -> S-Adenosyl-L-homocysteine + Nicotinamide adenine dinucleotide phosphate + Phthiocerol A  (cytosol)